Sphingolipid metabolism in Salmonella enterica subsp enterica serovar Agona str 56 O 08
Subsystem of AGORA2 Salmonella enterica subsp enterica serovar Agona str 56 O 08, a genome-scale metabolic model of Salmonella enterica subsp enterica serovar Agona str 56 O 08, version 2.01. It holds 10 reactions and 7 genes.

1. N-Acetyl-D-galactosaminyl-(N-acetylneuraminyl)-D-galactosyl-D-glucosylceramide Hydrolase
   N-Acetyl-D-galactosaminyl-1,4-beta-N-acetylneuraminyl-2,3-alpha-D- galactosyl-1,4-beta-D-glucosylceramide + H2O <-> N-acetylneuraminate + GA2  (cytosol)
   Genes: WP_000871527.1 or SA56_RS24180

2. (N-Acetylneuraminyl)-D-galactosyl-D-glucosylceramide hydrolase
   beta-D-Galactosyl-1,4-beta-D-glucosylceramide + N-acetylneuraminate <-> alpha-N-acetylneuraminosyl-(2->3)-beta-D-galactosyl-(1->4)-beta-D-glucosylceramide(1-) + H2O  (cytosol)
   Genes: WP_000871527.1 or SA56_RS24180

3. Phosphatidate Phosphatase, EC 3.1.3.4
   ceramide 1-phosphate(2-) + H2O -> N-acylsphingosine + phosphate  (cytosol)
   Genes: WP_000830109.1

4. Sphingomyelin Synthase (Homo Sapiens)
   N-acylsphingosine + Phosphatidylcholine -> diglyceride + sphingomyelin betaine  (cytosol)
   Genes: WP_000458893.1
   MetaNetX MNXR104453

5. Sphingomyelin Phosphodiesterase, EC 3.1.4.12
   H2O + sphingomyelin betaine -> choline phosphate(1-) + N-acylsphingosine + H+  (cytosol)
   Genes: WP_000589380.1 or SA56_RS26970

6. S-Adenosyl-L-Methionine:Phosphodimethylethanolamine N-Methyltransferase, EC 2.1.1.103
   Phosphodimethylethanolamine + S-Adenosyl-L-methionine <-> S-Adenosyl-L-homocysteine + choline phosphate(1-)  (cytosol)
   Genes: WP_000138962.1
   KEGG R06869; MetaNetX MNXR105386

7. S-Adenosyl-L-Methionine:Methylethanolamine Phosphate N-Methyltransferase, EC 2.1.1.103
   N-methylethanolaminium phosphate(1-) + S-Adenosyl-L-methionine <-> Phosphodimethylethanolamine + S-Adenosyl-L-homocysteine + 2 H+  (cytosol)
   Genes: WP_000138962.1
   KEGG R06868; MetaNetX MNXR105385

8. Phosphatidate Phosphatase, EC 3.1.3.4
   H2O + sphingosine 1-phosphate(1-) -> phosphate + sphingosine(1+)  (cytosol)
   Genes: WP_000830109.1

9. Sialidase, Cytosol (Neu2)
   N-acetylneuraminosyl-D-galactosyl-N-acetyl-D-galactosaminyl-(N-acetylneuraminosyl)-D-galactosyl-D-glucosylceramide dianion + H2O -> N-acetylneuraminate + ganglioside GM1  (cytosol)
   Genes: WP_000871527.1 or SA56_RS24180

10. 3-Sn-Phosphatidate Phosphohydrolase Sphingolipid Metabolism, EC 3.1.3.4
   H2O + (2S,3R)-2-azaniumyl-3-hydroxyoctadecyl phosphate -> phosphate + sphinganine(1+)  (cytosol)
   Genes: WP_000830109.1